SRR9275158.asm1 (Gibbons-Lab/2021_microbiome_course_data): Citric Acid Cycle
Organism: an organism or community that the file does not name
15 reactions and 15 genes.
The model file names no subsystems; reactions are grouped by the subsystem or pathway that their identifiers have in BiGG, VMH, KEGG or MetaCyc, so a group may be only a fragment of its pathway.

1. FRD, EC 1.3.5.1
   FADH2 + Fumarate -> FAD + Succinate  (cytosol)
   Genes: k141_50_81

2. Succinyl-CoA synthetase (ADP-forming), EC 6.2.1.5
   ATP + CoA + Succinate <-> ADP + Phosphate + Succinyl-CoA  (cytosol)
   Genes: k141_50_125

3. Fumarate reductase
   Fumarate + Menaquinol 8 -> Menaquinone 8 + Succinate  (cytosol)
   Genes: k141_50_81

4. Fumarate reductase, EC 1.3.99.1
   2-Demethylmenaquinol 8 + Fumarate -> 2-Demethylmenaquinone 8 + Succinate  (cytosol)
   Genes: k141_50_81

5. Fumarase, EC 4.2.1.2
   Fumarate + H2O <-> L-Malate  (cytosol)
   Genes: k141_129_35 or k141_82_12

6. Malate dehydrogenase, EC 1.1.1.299, 1.1.1.37
   L-Malate + NAD+ <-> H+ + NADH + Oxaloacetate  (cytosol)
   Genes: k141_137_89

7. Citrate synthase, EC 2.3.3.1, 2.3.3.16, 2.3.3.3
   Acetyl-CoA + H2O + Oxaloacetate -> Citrate + CoA + H+  (cytosol)
   Genes: k141_68_61

8. Aconitate hydratase, EC 4.2.1.3
   Citrate <-> Isocitrate  (cytosol)
   Genes: k141_68_59 or (k141_147_2 and k141_147_3)

9. Aconitase (half-reaction B, Isocitrate hydro-lyase), EC 4.2.1.3
   Cis-Aconitate + H2O <-> Isocitrate  (cytosol)
   Genes: k141_68_59

10. Isocitrate dehydrogenase (NADP), EC 1.1.1.42
   Isocitrate + NADP+ <-> 2-Oxoglutarate + CO2 + NADPH  (cytosol)
   Genes: k141_68_60

11. 2-Oxogluterate dehydrogenase, EC 1.2.1.52, 1.2.4.2, 1.8.1.4, 2.3.1.61
   2-Oxoglutarate + CoA + NAD+ -> CO2 + NADH + Succinyl-CoA  (cytosol)
   Genes: k141_50_77

12. MNXR84838
   2-Oxoglutarate + CoA + 2 Oxidized ferredoxin -> CO2 + 2 Reduced ferredoxin + H+ + Succinyl-CoA  (cytosol)
   Genes: k141_131_71 and k141_131_72

13. 2 oxoglutarate decarboxylase, EC 4.1.1.71
   2-Oxoglutarate + H+ -> CO2 + Succinic semialdehyde  (cytosol)
   Genes: k141_126_69

14. Aconitase (half-reaction A, Citrate hydro-lyase), EC 4.2.1.3
   Citrate <-> Cis-Aconitate + H2O  (cytosol)
   Genes: k141_68_59

15. Succinate dehydrogenase, EC 1.3.5.1
   FADH2 + Fumarate -> FAD + Succinate  (cytosol)
   Genes: k141_157_44 or k141_50_81

Genes: k141_68_59, k141_147_2, k141_147_3, k141_50_77, k141_68_61, k141_50_81, k141_129_35, k141_82_12, k141_68_60, k141_131_71, k141_131_72, k141_137_89, k141_126_69, k141_157_44, k141_50_125